Aminobenzoate degradation in Klebsiella pneumoniae 500 1420
Subsystem of AGORA2 Klebsiella pneumoniae 500 1420, a genome-scale metabolic model of Klebsiella pneumoniae 500 1420, version 2.01. It holds 9 reactions and 17 genes.
Reactions are grouped by the subsystem they have in other AGORA2 strains.

reaction | equation | compartment | EC | gene rule | PMID
4HBZCL: 4 hydroxybenzoate carboxy lyase phenol forming | 4-hydroxybenzoate + H+ <=> CO2 + Phenol | cytoplasm | - | J052_RS24360 | -
ADAPH: Aryl dialkyl phosphate hydrolase | Aryl dialkyl phosphate + H2O <=> Dialkyl phosphate + H+ + Phenol | cytoplasm | - | J052_RS00215 or WP_002923203.1 | -
4NTPPH2: 4-Nitrophenyl phosphate phosphohydrolase | 4-nitrophenyl phosphate(2-) + H2O => H+ + phosphate + 4-Hydroxynitrobenzene, p-Nitrophenol | cytoplasm | 3.1.3.1, 3.1.3.2, 3.1.3.41 | WP_002902516.1 or WP_002904861.1 or WP_002904854.1 or J052_RS20965 or WP_004232385.1 or WP_002895889.1 or WP_004151530.1 | -
AAT: ATP:anthranilate N-adenylyltransferase | anthranilate + ATP <=> N-Adenylylanthranilate + Diphosphate | cytoplasm | - | J052_RS21770 | -
ABZOOR: 4-aminobenzoate,NADPH:oxygen oxidoreductase (1-hydroxylating, decarboxylating) | 4-Aminobenzoate + 2 H+ + NADPH + O2 => 4-Aminophenol + CO2 + H2O + NADP+ | cytoplasm | - | WP_002887467.1 or J052_RS23195 | -
ABZOR: 4-aminobenzoate,NADH:oxygen oxidoreductase (1-hydroxylating, decarboxylating) | 4-Aminobenzoate + 2 H+ + NADH + O2 => 4-Aminophenol + CO2 + H2O + NAD+ | cytoplasm | - | J052_RS23195 or WP_002887467.1 | -
BZAMAH: Acylamide aminohydrolase | Benzamide + H2O => benzoate + Ammonium | cytoplasm | 3.5.1.4 | J052_RS21500 or J052_RS18805 | -
DGLTAH: Digallate acylhydrolase | Digallate + H2O <=> 2 Gallate + H+ | cytoplasm | - | WP_004151556.1 | -
DHPGH: Dihydrophloroglucinol hydrolase | Dihydrophloroglucinol + H2O <=> 3-Hydroxy-5-oxohexanoate + H+ | cytoplasm | - | J052_RS05060 | -